Glycolate, glyoxylate interconversions in Ruegeria pomeroyi
Subsystem of Silicibacter_pomeroyi_DSS-3_SEED_model (yw595/SEED), a genome-scale metabolic model of Ruegeria pomeroyi. It holds 5 reactions and 5 genes.

1. D-Glycerate:NADP+ 2-oxidoreductase, EC 1.1.1.26
   NAD + Glycerate ⇌ NADH + H+ + Hydroxypyruvate  (cytosol)
   Genes: (peg.1309) or (peg.1980)

2. D-Glycerate:NADP+ 2-oxidoreductase, EC 1.1.1.79
   NADP + Glycerate ⇌ NADPH + H+ + Hydroxypyruvate  (cytosol)
   Genes: (peg.1309) or (peg.1980)

3. 2-Phosphoglycolate phosphohydrolase, EC 3.1.3.18
   H2O + 2-Phosphoglycolate → Phosphate + H+ + Glycolate  (cytosol)
   Genes: (peg.3448) or (peg.691) or (peg.929)

4. Glycolate:NAD+ oxidoreductase, EC 1.1.1.26
   NAD + Glycolate ⇌ NADH + Glyoxalate + H+  (cytosol)
   Genes: peg.1980

5. Glycolate:NADP+ oxidoreductase, EC 1.1.1.79
   NADP + Glycolate ⇌ NADPH + Glyoxalate + H+  (cytosol)
   Genes: peg.1980